PlantSEED_Cre_mdl_imported_SEED_model (Fxe/biomodels): Nitrogen metabolism
Organism: Chlamydomonas reinhardtii
3 reactions and 18 genes.
The model file names no subsystems; reactions are grouped by the subsystem or pathway that their identifiers have in BiGG, VMH, KEGG or MetaCyc, so a group may be only a fragment of its pathway.

1. carbonate hydro lyase carbon dioxide forming (rxn00102_c0), EC 4.2.1.1
   H2CO3 + H+ <=> H2O + CO2  (cytosol_0)
   Genes: Cre12.g516450.t1.2_CDS or Cre05.g248400.t1.2_CDS or Cre09.g405750.t1.1 or Cre09.g415850.t1.2_CDS or Cre13.g607350.t1.2 or Cre04.g223100.t1.2_CDS or Cre09.g415850.t1.2 or Cre05.g248450.t1.2_CDS or Cre12.g485050.t1.2 or Cre09.g405750.t1.1_CDS or Cre12.g516450.t1.2 or Cre09.g415700.t1.2 or Cre05.g248450.t1.2 or Cre05.g248400.t1.2 or Cre12.g485050.t1.2_CDS or Cre04.g223100.t1.2 or Cre13.g607350.t1.2_CDS or Cre09.g415700.t1.2_CDS

2. carbonate hydro lyase carbon dioxide forming d0 (rxn00102_d0), EC 4.2.1.1
   H+ + H2CO3 <=> H2O + CO2  (stroma_0)
   Genes: Cre13.g607350.t1.2 or Cre09.g415850.t1.2_CDS or Cre04.g223100.t1.2_CDS or Cre09.g415850.t1.2 or Cre12.g516450.t1.2_CDS or Cre09.g405750.t1.1 or Cre05.g248400.t1.2_CDS or Cre04.g223100.t1.2 or Cre13.g607350.t1.2_CDS or Cre05.g248450.t1.2 or Cre05.g248400.t1.2 or Cre12.g485050.t1.2_CDS or Cre09.g415700.t1.2_CDS or Cre05.g248450.t1.2_CDS or Cre12.g485050.t1.2 or Cre09.g405750.t1.1_CDS or Cre09.g415700.t1.2 or Cre12.g516450.t1.2

3. nitrite NAD plus oxidoreductase (rxn00571_c0), EC 1.6.6.1, 1.7.1.1, 1.7.1.2
   Nitrate + NADH + H+ => Nitrite + NAD + H2O  (cytosol_0)
   Genes: unknown gene